# De Novo Triacylglycerol Biosynthesis TG(a-21:0/22:0/i-21:0) (SMP0146358)

Organism: Mus musculus
Category: Metabolite Pathway / Metabolic

## Reactions among these elements
1. Dihydroxyacetone phosphate + NADH => Glycerol 3-phosphate + NAD; catalysed by Glycerol-3-phosphate dehydrogenase [NAD(+)], cytoplasmic (Gpd1)
2. Anteisoheneicosanoyl-CoA + Glycerol 3-phosphate => Coenzyme A + LysoPA(a-21:0/0:0); catalysed by Glycerol-3-phosphate acyltransferase (Gpam)
3. LysoPA(a-21:0/0:0) + Docosanoyl-CoA => Coenzyme A + PA(a-21:0/22:0); catalysed by 1-Acyl-sn-glycerol-3-phosphate acyltransferase
4. PA(a-21:0/22:0) + Water => DG(a-21:0/22:0/0:0) + Phosphate; catalysed by Phosphatidate phosphatase
5. DG(a-21:0/22:0/0:0) + Isoheneicosanoyl-CoA => TG(a-21:0/22:0/i-21:0) + Coenzyme A; catalysed by Diacylglycerol O-acyltransferase

## Proteins
Glycerol-3-phosphate dehydrogenase [NAD(+)], cytoplasmic (Gpd1, P13707)

## Metabolites
Anteisoheneicosanoyl-CoA; Coenzyme A; DG(a-21:0/22:0/0:0); Dihydroxyacetone phosphate; Docosanoyl-CoA; Glycerol 3-phosphate; Hydrogen Ion; Isoheneicosanoyl-CoA; LysoPA(a-21:0/0:0); NAD; NADH; PA(a-21:0/22:0); Phosphate; TG(a-21:0/22:0/i-21:0); Water

## Description
A triglyceride (TG, triacylglycerol, TAG, or triacylglyceride) is an ester derived from glycerol and three fatty acids. Triglycerides are the main constituents of body fat in humans and other animals, as well as vegetable fat. They are also present in the blood to enable the bidirectional transference of adipose fat and blood glucose from the liver, and are a major component of human skin oils. (Wikipedia) De novo biosynthesis of triglycerides is also known as the phosphatidic acid pathway, and it is mainly associated with the liver and adipose tissue. All membrane-localized enzymes are coloured dark green in the image. First, dihydroxyacetone phosphate (or glycerone phosphate) from glycolysis is used by the cytosolic enzyme glycerol-3-phosphate dehydrogenase [NAD(+)] to synthesize sn-glycerol 3-phosphate. Second, the mitochondrial outer membrane enzyme glycerol-3-phosphate acyltransferase esterifies an acyl-group to the sn-1 position of sn-glycerol 3-phosphate to form 1-acyl-sn-glycerol 3-phosphate (lysophosphatidic acid or LPA). The next three steps are localized to the endoplasmic reticulum membrane. The enzyme 1-acyl-sn-glycerol-3-phosphate acyltransferase converts LPA into phosphatidic acid (1,2-diacyl-sn-glycerol 3-phosphate) by esterifying an acyl-group to the sn-2 position of the glycerol backbone. Next, magnesium-dependent phosphatidate phosphatase catalyzes the conversion of phosphatidic acid into diacylglycerol. Last, the enzyme diacylglycerol O-acyltransferase synthesizes triacylglycerol from diacylglycerol and a fatty acyl-CoA.

## References
PMID 3027100, PMID 3755721, PMID 3015943, PMID 1721057, PMID 16682971, PMID 16141072, PMID 9299423, PMID 14656967, PMID 15367102, PMID 11792863, PMID 11138012, PMID 9789033